# Cardiolipin Biosynthesis CL(22:6(4Z,7Z,10Z,13Z,16Z,19Z)/18:4(6Z,9Z,12Z,15Z)/18:0/18:0) (SMP0245068)

Organism: Homo sapiens
Category: Metabolite Pathway / Metabolic

## Description
Cardiolipin (CL) is an important component of the inner mitochondrial membrane where it constitutes about 20% of the total lipid composition. It is essential for the optimal function of numerous enzymes that are involved in mitochondrial energy metabolism (Wikipedia). Cardiolipin biosynthesis occurs mainly in the mitochondria, but there also exists an alternative synthesis route for CDP-diacylglycerol that takes place in the endoplasmic reticulum. This second route may supplement this pathway. All membrane-localized enzymes are coloured dark green in the image. First, dihydroxyacetone phosphate (or glycerone phosphate) from glycolysis is used by the cytosolic enzyme glycerol-3-phosphate dehydrogenase [NAD(+)] to synthesize sn-glycerol 3-phosphate. Second, the mitochondrial outer membrane enzyme glycerol-3-phosphate acyltransferase esterifies an acyl-group to the sn-1 position of sn-glycerol 3-phosphate to form 1-acyl-sn-glycerol 3-phosphate (lysophosphatidic acid or LPA). Third, the enzyme 1-acyl-sn-glycerol-3-phosphate acyltransferase converts LPA into phosphatidic acid (PA or 1,2-diacyl-sn-glycerol 3-phosphate) by esterifying an acyl-group to the sn-2 position of the glycerol backbone. PA is then transferred to the inner mitochondrial membrane to continue cardiolipin synthesis. Fourth, magnesium-dependent phosphatidate cytidylyltransferase catalyzes the conversion of PA into CDP-diacylglycerol. Fifth, CDP-diacylglycerol--glycerol-3-phosphate 3-phosphatidyltransferase synthesizes phosphatidylglycerophosphate (PGP). Sixth, phosphatidylglycerophosphatase and protein-tyrosine phosphatase dephosphorylates PGP to form phosphatidylglycerol (PG). Last, cardiolipin synthase catalyzes the synthesis of cardiolipin by transferring a phosphatidyl group from a second CDP-diacylglycerol to PG. It requires a divalent metal cation cofactor.

## Proteins
Glycerol-3-phosphate dehydrogenase [NAD(+)], cytoplasmic (GPD1, P21695); 1-Acyl-sn-glycerol-3-phosphate acyltransferase epsilon (AGPAT5, Q9NUQ2); Phosphatidate cytidylyltransferase 2 (CDS2, O95674); CDP-diacylglycerol--glycerol-3-phosphate 3-phosphatidyltransferase, mitochondrial (PGS1, Q32NB8); Phosphatidylglycerophosphatase and protein-tyrosine phosphatase 1 (PTPMT1, Q8WUK0); Cardiolipin synthase (CRLS1, Q9UJA2); Glycerol-3-phosphate acyltransferase

## Genes in the diagram
GPAM

## Metabolites
CDP-DG(18:0/18:0); Coenzyme A; Cytidine monophosphate; Cytidine triphosphate; Dihydroxyacetone phosphate; Docosahexaenoyl-CoA; Glycerol 3-phosphate; Hydrogen Ion; LysoPA(22:6(4Z,7Z,10Z,13Z,16Z,19Z)/0:0); NAD; NADH; PA(22:6(4Z,7Z,10Z,13Z,16Z,19Z)/18:4(6Z,9Z,12Z,15Z)); PG(16:0/16:0); Phosphate; Pyrophosphate; Stearidonoyl-CoA; Water

## Reactions among these elements
1. Dihydroxyacetone phosphate + NADH => Glycerol 3-phosphate + NAD; catalyst: Glycerol-3-phosphate dehydrogenase [NAD(+)], cytoplasmic (GPD1)
2. Docosahexaenoyl-CoA + Glycerol 3-phosphate => Coenzyme A + LysoPA(22:6(4Z,7Z,10Z,13Z,16Z,19Z)/0:0); catalyst: Glycerol-3-phosphate acyltransferase (GPAM)

## References
PMID 16678169, PMID 21173190, PMID 22409430, PMID 16460752, PMID 24549054, PMID 7772607, PMID 14702039, PMID 17974005